Model Exported from COBRA Toolbox (emilpaulitz/PCM): Nicotinate and nicotinamide metabolism
Organism: Arabidopsis thaliana
12 reactions and 42 genes.

- O2, oxygen + Aspartate → Hydrogen peroxide + iminoaspartate in the chloroplast. L-aspartate:oxygen oxidoreductase (EC 1.4.3.16), no gene assigned.
- NAD+ + NADPH ⇌ NADH + NADP+ in the chloroplast. NADPH:NAD+ oxidoreductase (EC 1.6.1.1, 1.6.1.2, 1.6.1.3), no gene assigned.
- H2O, water + NAD+ → Adenosine 5-monophosphate + 2 H+, proton + Nicotinamide D-ribonucleotide in the chloroplast. NAD+ phosphohydrolase (EC 3.6.1.22, 3.6.1.9), encoded by NUDX19. Imported from aragem model, gpr from Uniprot
- H2O, water + H+, proton + Nicotinamide → Ammonia + Nicotinate in the chloroplast. nicotinamide amidohydrolase (EC 3.5.1.19), encoded by GRMZM2G022192_T01.CDS or GRMZM5G819320_T01.CDS or GRMZM2G022192_T03.CDS or GRMZM5G819320_T02.CDS or GRMZM2G022192_T02.CDS or GRMZM2G443495_T02.CDS or GRMZM2G053466_T07.CDS or GRMZM2G169087_T01.CDS or GRMZM2G117614_T01.CDS or GRMZM2G053466_T08.CDS or GRMZM2G117614_T04.CDS or GRMZM2G111309_T01.CDS or GRMZM2G053466_T04.CDS or GRMZM2G443495_T04.CDS or GRMZM2G443495_T05.CDS or GRMZM2G159542_T02.CDS or GRMZM2G117614_T03.CDS or GRMZM2G443495_T01.CDS or GRMZM2G053466_T03.CDS or GRMZM2G159542_T01.CDS or GRMZM2G053466_T01.CDS or GRMZM2G053466_T02.CDS or GRMZM2G103825_T01.CDS or GRMZM2G023023_T01.CDS or GRMZM2G053466_T06.CDS or GRMZM2G443495_T03.CDS or GRMZM2G117614_T02.CDS or GRMZM2G053466_T05.CDS. Evidence and GPR from Uniprot or BRENDA
- H2O, water + Adenosine 5-triphosphate + 5-Phosphoribosyl 1-pyrophosphate + Nicotinate → Adenosine 5-diphosphate + Orthophosphate + Diphosphate, Pyrophosphate + H+, proton + Nicotinic acid ribonucleotide in the chloroplast. 5-phospho-alpha-D-ribose 1-diphosphate:nicotinate ligase (ADP, diphosphate-forming) (EC 6.3.4.21), encoded by Potri.007G045400 or Potri.005G139800. Evidence and GPR from Uniprot or BRENDA
- Adenosine 5-triphosphate + H+, proton + Nicotinamide D-ribonucleotide → NAD+ + Diphosphate, Pyrophosphate in the chloroplast. ATP:nicotinamide-nucleotide adenylyltransferase (EC 2.7.7.1, 2.7.7.18), encoded by unknown gene. Evidence and GPR from Uniprot or BRENDA
- Adenosine 5-triphosphate + H+, proton + Nicotinic acid ribonucleotide → Diphosphate, Pyrophosphate + Deamino-NAD+ in the chloroplast. ATP:nicotinamide-nucleotide adenylyltransferase (EC 2.7.7.1, 2.7.7.18), encoded by Potri.005G032300 or Potri.013G021900 or Potri.T047200. Evidence and GPR from Uniprot or BRENDA
- H2O, water + Deamino-NAD+ → Adenosine 5-monophosphate + 2 H+, proton + Nicotinic acid ribonucleotide in the chloroplast. deamino-NAD+ nucleotidohydrolase (EC 3.6.1.22, 3.6.1.9), encoded by NUDX19. Imported from aragem model, gpr from Uniprot
- Adenosine 5-triphosphate + Ammonia + Deamino-NAD+ → NAD+ + Diphosphate, Pyrophosphate + Adenosine 5-monophosphate + H+, proton in the chloroplast. deamido-NAD+:ammonia ligase (AMP-forming) (EC 6.3.1.5, 6.3.5.1), encoded by unknown gene. Evidence and GPR from Uniprot or BRENDA
- H2O, water + Adenosine 5-triphosphate + Glutamine + Deamino-NAD+ → NAD+ + Diphosphate, Pyrophosphate + Adenosine 5-monophosphate + Glutamate + H+, proton in the chloroplast. deamido-NAD+:L-glutamine amido-ligase (AMP-forming) (EC 6.3.5.1), encoded by Potri.003G143700 or Potri.001G087400. Evidence and GPR from Uniprot or BRENDA
- H2O, water + NADP+ → NAD+ + Orthophosphate in the chloroplast. NADP+ 2'-phosphohydrolase (EC 3.1.3.108), encoded by GRMZM5G839422_T01.CDS or GRMZM2G110063_T01.CDS or GRMZM2G110063_T02.CDS. Evidence and GPR from Uniprot or BRENDA
- H2O, water + NAD+ + Succinate semialdehyde → NADH + H+, proton + Succinate in the chloroplast. succinate-semialdehyde:NAD+ oxidoreductase (EC 1.2.1.16, 1.2.1.24), encoded by Potri.016G102000 or Potri.010G174000 or Potri.008G081900. Evidence and GPR from Uniprot or BRENDA